Nucleotide Salvage Pathway in Escherichia coli str. K-12 substr. MG1655
Subsystem of m9-EX_glyc_e:5.0-deletion_crpContext_Model (extrevaro/e-merlin), a genome-scale metabolic model of Escherichia coli str. K-12 substr. MG1655. It holds 93 reactions and 55 genes.
The model file names no subsystems; reactions are grouped by the subsystem or pathway that their identifiers have in BiGG, VMH, KEGG or MetaCyc, so a group may be only a fragment of its pathway.

- ATP C10H12N5O13P3 -> CAMP C10H11N5O6P + Diphosphate in the cytosol. Adenylate cyclase (EC 4.6.1.1), encoded by cyaA.
- CAMP C10H11N5O6P + H2O -> AMP C10H12N5O7P + H+ in the cytosol. 3',5'-cyclic-nucleotide phosphodiesterase (EC 3.1.4.17, 3.1.4.53), encoded by dosP.
- ADPribose C15H21N5O14P2 + H2O -> AMP C10H12N5O7P + 2 H+ + Alpha-D-Ribose 5-phosphate in the cytosol. ADPribose diphosphatase (EC 3.6.1.13), encoded by nudF or nudE.
- P1,P4-Bis(5'-adenosyl) tetraphosphate + H2O -> 2 ADP C10H12N5O10P2 + 2 H+ in the cytosol. Ap4A hydrolase (EC 3.6.1.41), encoded by apaH.
- P1,P5-Bis(5'-adenosyl) pentaphosphate + H2O -> ADP C10H12N5O10P2 + ATP C10H12N5O13P3 + 2 H+ in the cytosol. Ap5A hydrolase (EC 3.6.1.61), encoded by apaH.
- P1,P4-Bis(5'-guanosyl) tetraphosphate + H2O -> 2 GDP C10H12N5O11P2 + 2 H+ in the cytosol. Gp4G hydrolase, encoded by apaH.
- ATP C10H12N5O13P3 + H+ + Nicotinate D-ribonucleotide <-> Deamino-NAD+ + Diphosphate in the cytosol. Nicotinate-nucleotide adenylyltransferase (EC 2.7.7.1, 2.7.7.18), encoded by nadD.
- ATP C10H12N5O13P3 + GDP C10H12N5O11P2 <-> ADP C10H12N5O10P2 + GTP C10H12N5O14P3 in the cytosol. Nucleoside-diphosphate kinase (ATP:GDP) (EC 2.7.4.6), encoded by adk or ndk.
- H2O + Xanthosine 5'-phosphate -> Phosphate + Xanthosine in the cytosol. 5'-nucleotidase (XMP) (EC 3.1.3.5), encoded by umpG.
- Phosphate + Xanthosine <-> Alpha-D-Ribose 1-phosphate + Xanthine in the cytosol. Purine-nucleoside phosphorylase (Xanthosine) (EC 2.4.2.-, 2.4.2.1), encoded by xapA.
- Adenosine + Phosphate <-> Adenine + Alpha-D-Ribose 1-phosphate in the cytosol. Purine-nucleoside phosphorylase (Adenosine) (EC 2.4.2.1), encoded by deoD.
- Adenine + 5-Phospho-alpha-D-ribose 1-diphosphate -> AMP C10H12N5O7P + Diphosphate in the cytosol. Adenine phosphoribosyltransferase (EC 2.4.2.7, 2.4.2.8), encoded by apt.
- Deoxyadenosine + Phosphate <-> 2-Deoxy-D-ribose 1-phosphate + Adenine in the cytosol. Purine-nucleoside phosphorylase (Deoxyadenosine) (EC 2.4.2.1), encoded by deoD.
- Deoxyuridine + Phosphate <-> 2-Deoxy-D-ribose 1-phosphate + Uracil in the cytosol. Deoxyuridine phosphorylase (EC 2.4.2.1, 2.4.2.2, 2.4.2.3), encoded by deoA or deoD.
- Deoxyguanosine + Phosphate <-> 2-Deoxy-D-ribose 1-phosphate + Guanine in the cytosol. Purine-nucleoside phosphorylase (Deoxyguanosine) (EC 2.4.2.1, 2.4.2.4), encoded by xapA or deoD.
- Deoxyinosine + Phosphate <-> 2-Deoxy-D-ribose 1-phosphate + Hypoxanthine in the cytosol. Purine-nucleoside phosphorylase (Deoxyinosine) (EC 2.4.2.1, 2.4.2.4), encoded by xapA or deoD.
- Phosphate + Thymidine C10H14N2O5 <-> 2-Deoxy-D-ribose 1-phosphate + Thymine C5H6N2O2 in the cytosol. Thymidine phosphorylase (EC 2.4.2.2, 2.4.2.4), encoded by deoA.
- Phosphate + Inosine <-> Hypoxanthine + Alpha-D-Ribose 1-phosphate in the cytosol. Purine-nucleoside phosphorylase (Inosine) (EC 2.4.2.1, 2.4.2.15), encoded by xapA or deoD.
- Guanosine + Phosphate <-> Guanine + Alpha-D-Ribose 1-phosphate in the cytosol. Purine-nucleoside phosphorylase (Guanosine) (EC 2.4.2.1, 2.4.2.15), encoded by xapA or deoD.
- H2O + Xanthosine 5'-phosphate -> Phosphate + Xanthosine in the periplasm. 5'-nucleotidase (XMP) (EC 3.1.3.5), encoded by ushA or aphA.
- H2O + IMP C10H11N4O8P -> Phosphate + Inosine in the cytosol. 5'-nucleotidase (IMP) (EC 3.1.3.5, 3.1.3.99), encoded by umpG.
- H2O + IMP C10H11N4O8P -> Inosine + Phosphate in the periplasm. 5'-nucleotidase (IMP) (EC 3.1.3.5, 3.1.3.99), encoded by ushA or aphA.
- DIMP C10H12N4O7P + H2O -> Deoxyinosine + Phosphate in the cytosol. 5'-nucleotidase (dIMP), encoded by yfbR or umpG.
- DIMP C10H12N4O7P + H2O -> Deoxyinosine + Phosphate in the periplasm. 5'-nucleotidase (dIMP) (periplasm), encoded by ushA or aphA.
- DUMP C9H11N2O8P + H2O -> Deoxyuridine + Phosphate in the periplasm. 5'-nucleotidase (dUMP) (EC 3.1.3.5, 3.1.3.89), encoded by ushA or aphA.
- H2O + UMP C9H11N2O9P -> Phosphate + Uridine in the periplasm. 5'-nucleotidase (UMP) (EC 3.1.3.5), encoded by ushA or aphA.
- DCMP C9H12N3O7P + H2O -> Deoxycytidine + Phosphate in the periplasm. 5'-nucleotidase (dCMP) (EC 3.1.3.5, 3.1.3.89), encoded by ushA or aphA.
- CMP C9H12N3O8P + H2O -> Cytidine + Phosphate in the periplasm. 5'-nucleotidase (CMP) (EC 3.1.3.5, 3.1.3.91), encoded by ushA or aphA.
- GMP C10H12N5O8P + H2O -> Guanosine + Phosphate in the periplasm. 5'-nucleotidase (GMP) (EC 3.1.3.5), encoded by ushA or aphA.
- H2O + ITP C10H11N4O14P3 -> H+ + IDP C10H11N4O11P2 + Phosphate in the cytosol. Nucleoside-triphosphatase (ITP) (EC 3.6.1, 3.6.1.5), encoded by rsgA or yjjX.
- DTMP C10H13N2O8P + H2O -> Thymidine C10H14N2O5 + Phosphate in the periplasm. 5'-nucleotidase (dTMP) (EC 3.1.3.35, 3.1.3.5, 3.1.3.89), encoded by ushA or aphA.
- DITP(4-) + H2O -> DIDP; 2'-deoxyinosine-5'-diphosphate(3-) + H+ + Phosphate in the cytosol. Nucleoside-triphosphatase (dITP), encoded by yjjX.
- H2O + XTP -> H+ + Phosphate + XDP in the cytosol. Nucleoside-triphosphatase (XTP) (EC 3.6.1), encoded by yjjX.
- DAMP C10H12N5O6P + H2O -> Deoxyadenosine + Phosphate in the periplasm. 5'-nucleotidase (dAMP) (EC 3.1.3.5, 3.1.3.89), encoded by ushA or aphA.
- AMP C10H12N5O7P + H2O -> Adenosine + Phosphate in the cytosol. 5'-nucleotidase (AMP) (EC 3.1.3.5), encoded by umpG.
- Adenosine + H+ + H2O -> Ammonium + Inosine in the cytosol. Adenosine deaminase (EC 3.5.4.4), encoded by add.
- GTP C10H12N5O14P3 + H2O -> GDP C10H12N5O11P2 + H+ + Phosphate in the cytosol. Nucleoside-triphosphatase (GTP) (EC 3.6.1.15, 3.6.1.5, 3.6.5.1), encoded by rsgA.
- GTP C10H12N5O14P3 + H2O -> GDP C10H12N5O11P2 + H+ + Phosphate in the periplasm. Nucleoside-triphosphatase (GTP) (periplasm) (EC 3.6.1.15, 3.6.1.5, 3.6.5.1), encoded by appA.
- AMP C10H12N5O7P + H2O -> Adenosine + Phosphate in the periplasm. 5'-nucleotidase (AMP) (EC 3.1.3.5), encoded by ushA or aphA.
- DGMP C10H12N5O7P + H2O -> Deoxyguanosine + Phosphate in the periplasm. 5'-nucleotidase (dGMP) (EC 3.1.3.5, 3.1.3.89), encoded by ushA or aphA.
- GTP C10H12N5O14P3 + H2O -> GMP C10H12N5O8P + H+ + Diphosphate in the cytosol. Nucleoside triphosphate pyrophosphorylase (gtp) (EC 3.6.1.-, 3.6.1.8, 3.6.1.9), encoded by mutT or mazG.
- ATP C10H12N5O13P3 + GMP C10H12N5O8P <-> ADP C10H12N5O10P2 + GDP C10H12N5O11P2 in the cytosol. Guanylate kinase (GMP:ATP) (EC 2.7.4.8), encoded by gmk.
- GMP C10H12N5O8P + H2O -> Guanosine + Phosphate in the cytosol. 5'-nucleotidase (GMP) (EC 3.1.3.5), encoded by umpG.
- ATP C10H12N5O13P3 + H2O -> AMP C10H12N5O7P + H+ + Diphosphate in the cytosol. Nucleoside triphosphate pyrophosphorylase (atp) (EC 3.6.1.8, 3.6.1.9), encoded by mazG.
- GTP C10H12N5O14P3 + H2O -> Guanosine + Inorganic triphosphate in the cytosol. Nucleoside triphosphate tripolyhydrolase, encoded by dgt.
- 3',5'-Cyclic GMP + H2O -> GMP C10H12N5O8P + H+ in the cytosol. 3',5'-cyclic-nucleotide phosphodiesterase (EC 3.1.4.17, 3.1.4.35), encoded by dosP.
- ADP C10H12N5O10P2 + Reduced thioredoxin -> DADP C10H12N5O9P2 + H2O + Oxidized thioredoxin in the cytosol. Ribonucleoside-diphosphate reductase (ADP) (EC 1.17.4.1), encoded by (nrdA and nrdB and trxC) or (nrdA and nrdB and trxA).
- H2O + Ureidoacrylate peracid -> Carbamate + H+ + Peroxyaminoacrylate in the cytosol. Peroxyureidoacrylate hydrolase (EC 3.5.1.110), encoded by rutB.
- NADH + Peroxyaminoacrylate -> 3-Aminoacrylate + H2O + NAD+ in the cytosol. Peroxyaminoacrylate reductase, encoded by rutC.
- 3-Aminoacrylate + H+ + H2O -> Malonate semialdehyde + Ammonium in the cytosol. 3-aminoacrylate hydrolase (EC 3.5.1.-), encoded by rutD.
- H+ + Malonate semialdehyde + NADPH -> 3-Hydroxypropanoate + NADP+ in the cytosol. Malonic semialdehyde reductase (EC 1.1.1.-, 1.1.1.298), encoded by rutE or ydfG.
- ADP C10H12N5O10P2 + Glutaredoxin (reduced) -> DADP C10H12N5O9P2 + Glutaredoxin (oxidized) + H2O in the cytosol. Ribonucleoside-diphosphate reductase (ADP) (glutaredoxin), encoded by (grxA and nrdE and nrdF) or (grxB and nrdE and nrdF) or (grxD and nrdE and nrdF) or (nrdE and nrdF and grxC).
- GDP C10H12N5O11P2 + Reduced thioredoxin -> DGDP C10H12N5O10P2 + H2O + Oxidized thioredoxin in the cytosol. Ribonucleoside-diphosphate reductase (GDP) (EC 1.17.4.1), encoded by (nrdA and nrdB and trxC) or (nrdA and nrdB and trxA).
- ATP C10H12N5O13P3 + DGDP C10H12N5O10P2 <-> ADP C10H12N5O10P2 + DGTP C10H12N5O13P3 in the cytosol. Nucleoside-diphosphate kinase (ATP:dGDP) (EC 2.7.4.6), encoded by adk or ndk.
- DGTP C10H12N5O13P3 + H2O -> DGMP C10H12N5O7P + H+ + Diphosphate in the cytosol. Nucleoside triphosphate pyrophosphorylase (dgtp) (EC 3.6.1.-, 3.6.1.19, 3.6.1.9), encoded by mutT or mazG.
- DGMP C10H12N5O7P + H2O -> Deoxyguanosine + Phosphate in the cytosol. 5'-nucleotidase (dGMP) (EC 3.1.3.5, 3.1.3.89), encoded by yfbR or umpG.
- DGTP C10H12N5O13P3 + H2O -> Deoxyguanosine + Inorganic triphosphate in the cytosol. Nucleoside triphosphate tripolyhydrolase (EC 3.1.5.1), encoded by dgt.
- GDP C10H12N5O11P2 + Glutaredoxin (reduced) -> DGDP C10H12N5O10P2 + Glutaredoxin (oxidized) + H2O in the cytosol. Ribonucleoside-diphosphate reductase (GDP) (glutaredoxin), encoded by (grxA and nrdE and nrdF) or (grxB and nrdE and nrdF) or (grxD and nrdE and nrdF) or (nrdE and nrdF and grxC).
- ATP C10H12N5O13P3 + 2 Flavodoxin reduced + 2 H+ -> 2 Flavodoxin semi oxidized + DATP C10H12N5O12P3 + H2O in the cytosol. Ribonucleoside-triphosphate reductase (ATP) (flavodoxin), encoded by (fldA and nrdD) or (fldB and nrdD) or (fldA and fpr and nrdG and nrdD) or (fldB and fpr and nrdG and nrdD).
- DATP C10H12N5O12P3 + H2O -> DAMP C10H12N5O6P + H+ + Diphosphate in the cytosol. Nucleoside triphosphate pyrophosphorylase (datp) (EC 3.6.1.19, 3.6.1.9), encoded by nudB or mazG.
- DAMP C10H12N5O6P + H2O -> Deoxyadenosine + Phosphate in the cytosol. 5'-nucleotidase (dAMP) (EC 3.1.3.5, 3.1.3.89), encoded by yfbR or umpG.
- Deoxyadenosine + H+ + H2O -> Deoxyinosine + Ammonium in the cytosol. Deoxyadenosine deaminase (EC 3.5.4.4), encoded by add.
- 2 Flavodoxin reduced + GTP C10H12N5O14P3 + 2 H+ -> 2 Flavodoxin semi oxidized + DGTP C10H12N5O13P3 + H2O in the cytosol. Ribonucleoside-triphosphate reductase (GTP) (flavodoxin), encoded by (fldA and nrdD) or (fldB and nrdD) or (fldA and fpr and nrdG and nrdD) or (fldB and fpr and nrdG and nrdD).
- Cytidine + H+ + H2O -> Ammonium + Uridine in the cytosol. Cytidine deaminase (EC 3.5.4.5), encoded by cdd.
- ATP C10H12N5O13P3 + CMP C9H12N3O8P <-> ADP C10H12N5O10P2 + CDP C9H12N3O11P2 in the cytosol. Cytidylate kinase (CMP) (EC 2.7.4.14, 2.7.4.25), encoded by cmk.
- ATP C10H12N5O13P3 + CDP C9H12N3O11P2 <-> ADP C10H12N5O10P2 + CTP C9H12N3O14P3 in the cytosol. Nucleoside-diphosphate kinase (ATP:CDP) (EC 2.7.4.6), encoded by adk or ndk.
- CTP C9H12N3O14P3 + H2O -> CDP C9H12N3O11P2 + H+ + Phosphate in the cytosol. Nucleoside-triphosphatase (CTP) (EC 3.6.1.15, 3.6.1.5), encoded by rsgA.
- CDP C9H12N3O11P2 + Reduced thioredoxin -> DCDP C9H12N3O10P2 + H2O + Oxidized thioredoxin in the cytosol. Ribonucleoside-diphosphate reductase (CDP) (EC 1.17.4.1), encoded by (nrdA and nrdB and trxC) or (nrdA and nrdB and trxA).
- ATP C10H12N5O13P3 + DCMP C9H12N3O7P <-> ADP C10H12N5O10P2 + DCDP C9H12N3O10P2 in the cytosol. Cytidylate kinase (dCMP) (EC 2.7.4.13, 2.7.4.14, 2.7.4.25), encoded by cmk.
- ATP C10H12N5O13P3 + DCDP C9H12N3O10P2 <-> ADP C10H12N5O10P2 + DCTP C9H12N3O13P3 in the cytosol. Nucleoside-diphosphate kinase (ATP:dCDP) (EC 2.7.4.6), encoded by adk or ndk.
- DCTP C9H12N3O13P3 + H+ + H2O -> DUTP C9H11N2O14P3 + Ammonium in the cytosol. DCTP deaminase (EC 3.5.4.13), encoded by dcd.
- DUTP C9H11N2O14P3 + H2O -> DUMP C9H11N2O8P + H+ + Diphosphate in the cytosol. DUTP diphosphatase (EC 3.6.1.-, 3.6.1.23, 3.6.1.9), encoded by nudI or dut.
- DUMP C9H11N2O8P + H2O -> Deoxyuridine + Phosphate in the cytosol. 5'-nucleotidase (dUMP) (EC 3.1.3.5, 3.1.3.89), encoded by yfbR or umpG or yjjG.
- DUMP C9H11N2O8P + 5,10-Methylenetetrahydrofolate -> 7,8-Dihydrofolate + DTMP C10H13N2O8P in the cytosol. Thymidylate synthase (EC 2.1.1.45), encoded by thyA.
- ATP C10H12N5O13P3 + DTMP C10H13N2O8P <-> ADP C10H12N5O10P2 + DTDP C10H13N2O11P2 in the cytosol. DTMP kinase (EC 2.7.4.12, 2.7.4.13, 2.7.4.9), encoded by tmk.
- ATP C10H12N5O13P3 + DTDP C10H13N2O11P2 <-> ADP C10H12N5O10P2 + DTTP C10H13N2O14P3 in the cytosol. Nucleoside-diphosphate kinase (ATP:dTDP) (EC 2.7.4.6), encoded by adk or ndk.
- DTTP C10H13N2O14P3 + H2O -> DTMP C10H13N2O8P + H+ + Diphosphate in the cytosol. Nucleoside triphosphate pyrophosphorylase (dttp) (EC 3.6.1.19, 3.6.1.9), encoded by nudI or mazG.
- DTMP C10H13N2O8P + H2O -> Phosphate + Thymidine C10H14N2O5 in the cytosol. 5'-nucleotidase (dTMP) (EC 3.1.3.35, 3.1.3.5, 3.1.3.89), encoded by yfbR or umpG or yjjG.
- ATP C10H12N5O13P3 + DUDP C9H11N2O11P2 <-> ADP C10H12N5O10P2 + DUTP C9H11N2O14P3 in the cytosol. Nucleoside-diphosphate kinase (ATP:dUDP) (EC 2.7.4.6), encoded by adk or ndk.
- DCTP C9H12N3O13P3 + H2O -> DCMP C9H12N3O7P + H+ + Diphosphate in the cytosol. Nucleoside triphosphate pyrophosphorylase (dctp) (EC 3.6.1.12, 3.6.1.65, 3.6.1.9), encoded by nudG or nudI or mazG.
- DCMP C9H12N3O7P + H2O -> Deoxycytidine + Phosphate in the cytosol. 5'-nucleotidase (dCMP) (EC 3.1.3.5, 3.1.3.89), encoded by yfbR or umpG.
- Deoxycytidine + H+ + H2O -> Deoxyuridine + Ammonium in the cytosol. Deoxycytidine deaminase (EC 3.5.4.5), encoded by cdd.
- CDP C9H12N3O11P2 + Glutaredoxin (reduced) -> DCDP C9H12N3O10P2 + Glutaredoxin (oxidized) + H2O in the cytosol. Ribonucleoside-diphosphate reductase (CDP) (glutaredoxin), encoded by (grxA and nrdE and nrdF) or (grxB and nrdE and nrdF) or (grxD and nrdE and nrdF) or (nrdE and nrdF and grxC).
- CTP C9H12N3O14P3 + H2O -> CMP C9H12N3O8P + H+ + Diphosphate in the cytosol. Nucleoside triphosphate pyrophosphorylase (ctp) (EC 3.6.1.65, 3.6.1.8, 3.6.1.9), encoded by nudG or mazG.
- CMP C9H12N3O8P + H2O -> Cytidine + Phosphate in the cytosol. 5'-nucleotidase (CMP) (EC 3.1.3.5, 3.1.3.91), encoded by umpG.
- CTP C9H12N3O14P3 + 2 Flavodoxin reduced + 2 H+ -> 2 Flavodoxin semi oxidized + DCTP C9H12N3O13P3 + H2O in the cytosol. Ribonucleoside-triphosphate reductase (CTP) (flavodoxin), encoded by (fldA and nrdD) or (fldB and nrdD) or (fldA and fpr and nrdG and nrdD) or (fldB and fpr and nrdG and nrdD).
- ATP C10H12N5O13P3 + UDP C9H11N2O12P2 <-> ADP C10H12N5O10P2 + UTP C9H11N2O15P3 in the cytosol. Nucleoside-diphosphate kinase (ATP:UDP) (EC 2.7.4.6), encoded by adk or ndk.
- H2O + UTP C9H11N2O15P3 -> H+ + Diphosphate + UMP C9H11N2O9P in the cytosol. Nucleoside triphosphate pyrophosphorylase (utp) (EC 3.6.1.8, 3.6.1.9), encoded by mazG.
- H2O + UMP C9H11N2O9P -> Phosphate + Uridine in the cytosol. 5'-nucleotidase (UMP) (EC 3.1.3.5), encoded by umpG or yjjG.
- ATP C10H12N5O13P3 + UMP C9H11N2O9P <-> ADP C10H12N5O10P2 + UDP C9H11N2O12P2 in the cytosol. UMP kinase (EC 2.7.4.14, 2.7.4.22, 2.7.4.4), encoded by pyrH or cmk.
- Reduced thioredoxin + UDP C9H11N2O12P2 -> DUDP C9H11N2O11P2 + H2O + Oxidized thioredoxin in the cytosol. Ribonucleoside-diphosphate reductase (UDP) (EC 1.17.4.1), encoded by (nrdA and nrdB and trxC) or (nrdA and nrdB and trxA).
- Glutaredoxin (reduced) + UDP C9H11N2O12P2 -> DUDP C9H11N2O11P2 + Glutaredoxin (oxidized) + H2O in the cytosol. Ribonucleoside-diphosphate reductase (UDP) (glutaredoxin), encoded by (grxA and nrdE and nrdF) or (grxB and nrdE and nrdF) or (grxD and nrdE and nrdF) or (nrdE and nrdF and grxC).
- 2 Flavodoxin reduced + 2 H+ + UTP C9H11N2O15P3 -> 2 Flavodoxin semi oxidized + DUTP C9H11N2O14P3 + H2O in the cytosol. Ribonucleoside-triphosphate reductase (UTP) (flavodoxin), encoded by (fldA and nrdD) or (fldB and nrdD) or (fldA and fpr and nrdG and nrdD) or (fldB and fpr and nrdG and nrdD).

Genes: rutD, add, cyaA, nudF, nudE, apt, apaH, cdd, cmk, dcd, tmk, deoA, deoD, nudI, dut, gmk, adk, ndk, rutE, ydfG, nadD, yfbR, umpG, yjjG, ushA, aphA, rsgA, yjjX, appA, mutT, mazG, nudG, nudB, dgt, dosP, rutC, fldA, nrdD, fldB, fpr, nrdG, xapA, thyA, pyrH, nrdA, nrdB, trxC, trxA, rutB, grxA, nrdE, nrdF, grxB, grxD, grxC